One subsystem of AGORA2 Campylobacter jejuni subsp jejuni CF93 6, a genome-scale metabolic model of Campylobacter jejuni subsp jejuni CF93 6, version 2.01: 5 reactions and 14 genes.

reaction | equation | compartment | EC | gene rule | PMID
3, 4-Dihydroxyphenylethyleneglycol:NAD+ Oxidoreductase | 3,4-Dihydroxymandelaldehyde + H+ + NADH ⇌ 3,4-Dihydroxyphenylethyleneglycol + NAD+ | cytosol | 1.1.1.1 | WP_002864264.1 or CJJCF936_RS06210 | -
prephenate dehydrogenase | NAD+ + Prephenate → 3-(4-hydroxyphenyl)pyruvate + CO2 + NADH | cytosol | 1.3.1.12 | CJJCF936_RS05230 or WP_002851653.1 | -
Tyrosine Transaminase | 2-Oxoglutarate + L-tyrosine ⇌ 3-(4-hydroxyphenyl)pyruvate + L-glutamate | cytosol | 2.6.1.1, 2.6.1.5, 2.6.1.57, 2.6.1.9 | (CJJCF936_RS05140 or CJJCF936_RS02065 or WP_002852601.1) or ((CJJCF936_RS08730 or CJJCF936_RS08420 or CJJCF936_RS03580 or WP_002858650.1) and CJJCF936_RS08420) | -
PrephenateNADP+ oxidoreductase(decarboxylating) | NADP+ + Prephenate → 3-(4-hydroxyphenyl)pyruvate + CO2 + NADPH | cytosol | 1.3.1.13 | CJJCF936_RS05230 or WP_002851653.1 | -
ATP:[protein]-L-tyrosine O-phosphotransferase (receptor-type) | ATP + H+ + Protein tyrosine ⇌ Protein Tyrosine Phosphate + ADP | cytosol | - | WP_002853148.1 or WP_002851410.1 or WP_002853269.1 | -

Genes: WP_002864264.1, CJJCF936_RS06210, CJJCF936_RS05230, WP_002851653.1, WP_002853148.1, WP_002851410.1, WP_002853269.1, CJJCF936_RS05140, CJJCF936_RS02065, WP_002852601.1, CJJCF936_RS08730, CJJCF936_RS08420, CJJCF936_RS03580, WP_002858650.1

Subsystem: Tyrosine metabolism